Purine metabolism (De novo) in an organism or community that the file does not name
Subsystem of SRR9221955.asm1 (Gibbons-Lab/2021_microbiome_course_data), a genome-scale metabolic model of an organism or community that the file does not name. It holds 3 reactions and 4 genes.
The model file names no subsystems; reactions are grouped by the subsystem or pathway that their identifiers have in BiGG, VMH, KEGG or MetaCyc, so a group may be only a fragment of its pathway.

- ATP + Glycine + 5-Phospho-beta-D-ribosylamine ⇌ ADP + N1-(5-Phospho-D-ribosyl)glycinamide + H+ + Phosphate in the cytosol. Phosphoribosylamine---glycine ligase (EC 6.3.4.13), encoded by k79_70_84.
- ATP + 2-(Formamido)-N1-(5-phospho-D-ribosyl)acetamidine → ADP + 5-amino-1-(5-phospho-D-ribosyl)imidazole + Phosphate + H+ in the cytosol. Phosphoribosylformylglycinamidine cyclo-ligase (EC 6.3.3.1), encoded by k79_70_81.
- 5-amino-1-(5-phospho-D-ribosyl)imidazole + ATP + CO2 + H2O → 5-amino-1-(5-phospho-D-ribosyl)imidazole-4-carboxylate + ADP + 2 H+ + Phosphate in the cytosol. Phosphoribosylaminoimidazole carboxylase  ATP dependent, encoded by k79_70_76 and k79_70_77.